# Cardiolipin Biosynthesis CL(18:1(11Z)/20:1(11Z)/20:4(8Z,11Z,14Z,17Z)/22:0) (SMP0099690, PW100713)

Organism: Drosophila melanogaster
Category: Metabolite Pathway / Metabolic

## Summary
Cardiolipin (CL) is an important component of the inner mitochondrial membrane where it constitutes about 20% of the total lipid composition. It is essential for the optimal function of numerous enzymes that are involved in mitochondrial energy metabolism (Wikipedia). Cardiolipin biosynthesis occurs mainly in the mitochondria, but there also exists an alternative synthesis route for CDP-diacylglycerol that takes place in the endoplasmic reticulum. This second route may supplement this pathway. All membrane-localized enzymes are coloured dark green in the image. First, dihydroxyacetone phosphate (or glycerone phosphate) from glycolysis is used by the cytosolic enzyme glycerol-3-phosphate dehydrogenase [NAD(+)] to synthesize sn-glycerol 3-phosphate. Second, the mitochondrial outer membrane enzyme glycerol-3-phosphate acyltransferase esterifies an acyl-group to the sn-1 position of sn-glycerol 3-phosphate to form 1-acyl-sn-glycerol 3-phosphate (lysophosphatidic acid or LPA). Third, the enzyme 1-acyl-sn-glycerol-3-phosphate acyltransferase converts LPA into phosphatidic acid (PA or 1,2-diacyl-sn-glycerol 3-phosphate) by esterifying an acyl-group to the sn-2 position of the glycerol backbone. PA is then transferred to the inner mitochondrial membrane to continue cardiolipin synthesis. Fourth, magnesium-dependent phosphatidate cytidylyltransferase catalyzes the conversion of PA into CDP-diacylglycerol. Fifth, CDP-diacylglycerol--glycerol-3-phosphate 3-phosphatidyltransferase synthesizes phosphatidylglycerophosphate (PGP). Sixth, phosphatidylglycerophosphatase and protein-tyrosine phosphatase dephosphorylates PGP to form phosphatidylglycerol (PG). Last, cardiolipin synthase catalyzes the synthesis of cardiolipin by transferring a phosphatidyl group from a second CDP-diacylglycerol to PG. It requires a divalent metal cation cofactor.

## Steps
1. NADH + Dihydroxyacetone phosphate + Hydrogen Ion => NAD + Glycerol 3-phosphate; enzyme: Glycerol-3-phosphate dehydrogenase [NAD(+)], cytoplasmic (Gpdh)
2. Glycerol 3-phosphate + cis-Vaccenoyl-CoA => Coenzyme A + LPA(18:1(11Z)/0:0); enzyme: BcDNA.GH07066 (mino)
3. Gondoyl-CoA + LPA(18:1(11Z)/0:0) => Coenzyme A + PA(18:1(11Z)/20:1(11Z)); enzyme: 1-acyl-sn-glycerol-3-phosphate acyltransferase (Agpat1)
4. Transport: PA(18:1(11Z)/20:1(11Z)) [Mitochondrial Outer Membrane] => PA(18:1(11Z)/20:1(11Z)) [Mitochondrial Inner Membrane]
5. Cytidine triphosphate + PA(18:1(11Z)/20:1(11Z)) => Pyrophosphate + CDP-DG(18:1(11Z)/20:1(11Z)); enzyme: Phosphatidate cytidylyltransferase (CdsA-RA); EC 2.7.7.41
6. CDP-DG(18:1(11Z)/20:1(11Z)) + Glycerol 3-phosphate => Cytidine monophosphate + PGP(18:1(11Z)/20:1(11Z)); enzyme: CDP-diacylglycerol--glycerol-3-phosphate 3-phosphatidyltransferase (PL D); EC 2.7.8.5
7. Water + PGP(18:1(11Z)/20:1(11Z)) => PG(18:1(11Z)/20:1(11Z)) + Phosphate; enzyme: Phosphatidylglycerophosphatase and protein-tyrosine phosphatase 1 (PTPMT1)
8. CDP-DG(20:4(8Z,11Z,14Z,17Z)/22:0) + PG(18:1(11Z)/20:1(11Z)) => Cytidine monophosphate + CL(18:1(11Z)/20:1(11Z)/20:4(8Z,11Z,14Z,17Z)/22:0); enzyme: Probable cardiolipin synthase (CMP-forming) (CLS)

## Linked pathways
Glycolysis via Dihydroxyacetone phosphate

## Proteins
Phosphatidate cytidylyltransferase (CdsA-RA, B6IDT4); BcDNA.GH07066 (mino, Q9Y137); 1-acyl-sn-glycerol-3-phosphate acyltransferase (Agpat1, Q9VYJ4); Glycerol-3-phosphate dehydrogenase [NAD(+)], cytoplasmic (Gpdh, Q9VML0); CDP-diacylglycerol--glycerol-3-phosphate 3-phosphatidyltransferase (PL D, Q9VE36); Phosphatidylglycerophosphatase and protein-tyrosine phosphatase 1 (PTPMT1, Q9VCI6); Probable cardiolipin synthase (CMP-forming) (CLS, Q9VBN4)

## Metabolites
CDP-DG(18:1(11Z)/20:1(11Z)); CDP-DG(20:4(8Z,11Z,14Z,17Z)/22:0); CL(18:1(11Z)/20:1(11Z)/20:4(8Z,11Z,14Z,17Z)/22:0); Coenzyme A; Cytidine monophosphate; Cytidine triphosphate; Dihydroxyacetone phosphate; Glycerol 3-phosphate; Gondoyl-CoA; Hydrogen Ion; LPA(18:1(11Z)/0:0); NAD; NADH; PA(18:1(11Z)/20:1(11Z)); PG(18:1(11Z)/20:1(11Z)); PGP(18:1(11Z)/20:1(11Z)); Phosphate; Pyrophosphate; Water; cis-Vaccenoyl-CoA

## References
PMID 21676256, PMID 22409430, PMID 21985965, PMID 10731132, PMID 12537568, PMID 12537572